One subsystem of Path2Models BMID000000142106, a genome-scale metabolic model of Lawsonia intracellularis N343: 5 reactions and 4 genes.
The model assigns no subsystems; reactions are grouped by the KEGG pathway of their KEGG reaction, so a group may be only a fragment of its pathway. Arrows are two-way because the pipeline did not curate directions.

1. UDP-N-acetylmuramoyl-L-alanine:D-glutamate ligase(ADP-forming), EC 6.3.2.9
   H(+) + ADP + phosphate + UDP-N-acetylmuramoyl-L-alanyl-D-glutamate(4-) <-> UDP-N-acetylmuramoyl-L-alaninate(3-) + ATP + D-glutamate  (intracellular)
   Genes: murD
   KEGG R02783

2. glutamate racemase, EC 5.1.1.3
   L-glutamate <-> D-glutamate  (intracellular)
   Genes: murI
   KEGG R00260

3. UDP-N-acetylmuramate:L-alanine ligase (ADP-forming), EC 6.3.2.8
   H(+) + UDP-N-acetylmuramoyl-L-alaninate(3-) + ADP + phosphate <-> ATP + L-alanine zwitterion + UDP-N-acetyl-alpha-D-muramate  (intracellular)
   Genes: murC
   KEGG R03193

4. L-glutamate:NAD+ oxidoreductase (deaminating), EC 1.4.1.2, 1.4.1.3, 1.4.1.4
   H2O + NAD(+) + L-glutamate <-> H(+) + NADH(2-) + NH4(+) + 2-oxoglutarate  (intracellular)
   Genes: LAW_RS01800
   KEGG R00243

5. L-Glutamate:NADP+ oxidoreductase (deaminating), EC 1.4.1.13, 1.4.1.2, 1.4.1.3, 1.4.1.4
   H2O + NADP(+) + L-glutamate <-> H(+) + NH4(+) + 2-oxoglutarate + NADPH  (intracellular)
   Genes: LAW_RS01800
   KEGG R00248

Genes: murC, murD, murI, LAW_RS01800

Subsystem: D-Glutamine and D-glutamate metabolism